Exchange/demand reaction in Mus musculus (part 1 of 2)
Subsystem of ftINIT_iMiceBrain (BaloniLab/iMiceBrain), a genome-scale metabolic model of Mus musculus. It holds 1787 reactions and 3 genes.

reaction | equation | compartment | EC | gene rule | PMID
ACER12r: Alkaline Ceramidase 1 (Acer1) Or Alkaline Ceramidase 3 (Acer3) | H2O + Dihydroceramide => Sphinganine + R Total | endoplasmic_reticulum | - | Acer1 or Acer3 | -
ACER21g: Alkaline Ceramidase 2 (Acer2) Or Alkaline Ceramidase 3 (Acer3) | H2O + N-Acylsphingosine => R Total + Sphingosine | Golgi | - | Acer2 or Acer3 | -
Boundary reactions, nucleus, leaves the system: 13-Cis-Oxo-Retinoic Acid; 13-Cis-Retinoate; Deoxyadenosine Triphosphate; Deoxycytidine-5'-Triphosphate; Deoxyguanosine-5'-Triphosphate; Deoxythymidine-5'-Triphosphate; 4 Hydroxy Retinoic Acid; 4-Oxo-13-Cis-Retinoate; Calcitriol; 4-Aminobutanoate; Iinosine-5'-Triphosphate; (2S,3R)-2-Azaniumyl-3-Hydroxyoctadecyl Phosphate; Sphingosine 1-Phosphate; Ganglioside Gm1; Gda1 Hs; 1-Phosphatidyl-1D-Myo-Inositol 3,5-Bisphosphate; All-Trans-Retinoate; 15S-Hydroperoxyeicosatetraenoate; Biotin.
Boundary reactions, lysosome, leaves the system: Protein Asparagine; Protein-Linked Serine Or Threonine Residue (O-Glycosylation Site); Protein-Linked Serine Residue (Glycosaminoglycan Attachment Site); Gd3.
Boundary reactions, cytoplasm, leaves the system: Alpha-Tocotrienol; Beta-Tocopherol; 2-Keto-3-Deoxy-D-Glycero-D-Galactononic Acid; Melanin; Spermine; (+)-Gama-Tocopherol; Taurine; L-Cystine; Anthranilate; Folate; Nicotinamide; (R)-Pantothenate; L-Ascorbate; Potassium; Phosphatidylethanolamine; Adenosine-5'-Diphosphate-D-Ribose 2-Phosphate; 2-Oxoglutarate; Band Membrane Protein (Methylated, Universal, Erythrocyte -> 2.1,3,4.1); Formate; 1D-Myo-Inositol 1,3,4,5-Tetrakisphosphate; 1D-Myo-Inositol 1,3,4-Trisphosphate; 1D-Myo-Inositol 1,4,5-Trisphosphate; (1R,2R,3R,4R,5R,6S)-2,3,5,6-Tetrahydroxy-4-(Phosphonatooxy)Cyclohexyl Phosphate; Phosphatidylcholine; Menaquinone-10; Menaquinone-11; Menaquinone-7; Menaquinone-8; Menaquinone-9; D-Galactosamine; N-Acetylmethionine; Myelin Sheath; Nitrite; Tachysterol 3; 6-Hydroxydopamine-Quinone; Phytosphingosine-1-Phosphate; Phosphocreatine; Sodium; 2-Hydroxyhexadecanal; 12-Dehydrocholic acid; 12-Oxodeoxycholic acid; 12oxo-3alpha,7alpha-Dihydroxy-5beta-cholan-24-oic acid; 3-Dehydrochenodeoxychollyc acid; 7oxo-3alpha-hydroxy-5beta-cholan-24-oic acid; 3-Dehydrocholic acid; 3oxo-7alpha,12alpha-Dihydroxy-5beta-cholan-24-oic acid; 3-dehydro-Deoxycholate; 3-dehydro-Lithocholate; 7-Dehydrochenodeoxycholic acid; 7oxo-3alpha-hydroxy-5beta-cholan-24-oic acid; 7-Dehydrocholic acid; 7-Oxodeoxycholic acid; 7oxo-3alpha,12alpha-Dihydroxy-5beta-cholan-24-oic acid; Cholic acid-24glucuronide, CA-24G; Cholic acid 3-sulfate; Chenodeoxycholic acid-24glucuronide, CDCA-24G; Chenodeoxycholic acid-3glucuronide, CDCA-3G; Coprostanol; Deoxycholic acid-24glucuronide, CDA-24G; Deoxycholic acid-3glucuronide, CDA-3G; Deoxycholic acid 3-sulfate; Glycocholic acid 3-sulfate; Glycochenodeoxycholic acid 3-sulfate; Glycodeoxycholic acid 3-sulfate; Glycoursodeoxycholic acid 3-sulfate; Hyocholic acid-24glucuronide, HCA-24G; Hyocholic acid-6glucuronide, HCA-6G; Hyodeoxycholic acid-24glucuronide, HDCA-24G; Hyodeoxycholic acid-6glucuronide, HDCA-6G; Hyocholic acid; gamma-Muricholate; Isochenodeoxycholic acid; 3beta,7alpha-Dihydroxy-5beta-cholanic acid; Isochenodeoxycholic acid; 3beta,7alpha,12alpha-Trihydroxy-5beta-cholanic acid; Lithocholic acid-24glucuronide, CDCA-24G; Lithocholic acid-3glucuronide, CDCA-3G; Lithocholic acid 3-sulfate; Taurocholic acid 3-sulfate; Taurochenodeoxycholic acid 3-sulfate; Taurodeoxycholic acid 3-sulfate; Taurohyocholic acid; N-(3alpha,6alpha,7alpha-Trihydroxy-5beta-cholan-24-oyl)taurine; Tauroursodeoxycholic acid 3-sulfate; Ursocholic acid; 3alpha,7beta,12alpha-Trihydroxy-5beta-cholan-24-oic acid; 3alpha,7beta,12alpha-Trihydroxy-5beta-cholanic acid; 7beta-Hydroxyisocholic acid; 7-Epicholic acid; Ursodeoxycholic acid 3-sulfate; 5-S-Glutathionyl-L-Dopa; 5-S-Cysteinyldopa; 4-S-Glutathionyl-5,6-Dihydroxyindoline; 5,6-Indolequinone-2-Carboxylate; Indole-5,6-Quinone; 5-S-Cysteinyldopamine; 5-S-Glutathionyl-Dopamine; Dopaminochrome; 4-Aminobutanoate; Dopamine; Serotonin; Adrenaline; Acetylcholine; Histamine; Kynurenic Acid; Norepinephrine; Tyramine; L-Kynurenine.
Boundary reactions, Golgi, leaves the system: Core 5; Core 7; Core 8; Disialyl-T Antigen; GlcNac-Alpha-1,4-Core 2; ((N-Acetyl-D-Glucosaminyl)5-(Alpha-D-Mannosyl)2-Beta-D-Mannosyl-Diacetylchitobiosyl)-L-Asparagine (Protein); Sialyl-Tn Antigen; T-Antigen (Core 1); Gd3; Potassium; Sodium.
Boundary reactions, mitochondrion, leaves the system: Deoxyadenosine Triphosphate; Deoxycytidine-5'-Triphosphate; Deoxyguanosine-5'-Triphosphate; Deoxythymidine-5'-Triphosphate; Trans-4-Hydroxy-L-Proline; Gd3; Thiamin; Cob(Ii)Alamin; 1-Alpha,24R,25-Trihydroxyvitamin D2; Biotin.
Boundary reactions, endoplasmic_reticulum, leaves the system: Deacylated-(Phosphoethanolaminyl-Dimannosyl),(Phosphoethanolaminyl)-Mannosyl-Glucosaminyl-Acylphosphatidylinositol; Deacylated-Glycophosphatidylinositol (Gpi)-Anchored Protein; Ethanolamine Phosphate; Glycophosphatidylinositol (Gpi) Signal Sequence (C-Terminal Peptide); M3Gacpail Prot Heparan Sulfate; ({[(mannosyl),(phosphoethanolaminyl)]-dimannosyl},{phosphoethanolaminyl})-mannosyl-glucosaminyl-acylphosphatidylinositol-Protein (M4B); 5(S)-Hydroperoxyeicosatetraenoic Acid; Phosphatidylethanolamine; Palmitoyl Coenzyme A (N-C16:0 Coenzyme A); Sodium; 15S-Hydroperoxyeicosatetraenoate.
Boundary reactions, extracellular, both ways: 10-Formyltetrahydrofolate; 10-Formyltetrahydrofolate-[Glu](5); 10-Formyltetrahydrofolate-[Glu](6); 10-Formyltetrahydrofolate-[Glu](7); Fatty Acid 11-Cis-Retinol; 13-Cis-Retinoyl Glucuronide; 1 Acyl Phosphoglycerol; 24R,25-Dihyoxyvitamin D2; (24R)-24,25-Dihydroxycalciol; 2-Hydroxy-4-Nitrophenolate; 25-Hydroxyvitamin D2; Calcidiol; 2-Hydroxybutyrate; 2-Methylcitrate; 3,4-Dihydroxyphenylethyleneglycol; L-Dopa; 3,5-Cyclic Guanosine Monophosphate; (S)-3-Aminoisobutyric Acid; D-3-Amino-Isobutanoate; 3-Methylimidazoleacetic Acid; 4-Hydroxy Debrisoquine; 4-Hydroxyphenylacetate; 4-Methylpentanal; 4-Hydroxy Tolbutamide; 4-Nitrophenolate; 4-Nitrophenyl Sulfate; 4-Pyridoxate; 17Beta-Hydroxy-5Alpha-Androstan-3-One; 5Alpha-Dihydrotestosterone Glucuronide; 5Alpha-Dihydrotestosterone Sulfate; Pentaglutamyl Folate (Dhf); 5-Formyltetrahydrofolate; 5-Hydroxy Omeprazole; 5-Hydroxy-L-Tryptophan; 5-Methyltetrahydrofolate; Pentaglutamyl Folate (Thf); Hexaglutamyl Folate (Dhf); 6-Beta-Hydroxy Testosterone; Hexaglutamyl Folate (Thf); Heptaglutamyl Folate (Dhf); Heptaglutamyl Folate (Thf); Fatty Acid 9-Cis-Retinol; L-Arabinitol; Acetone; Type Iiia Glycolipid; Type Iiiab; Acetylcholine; Sialyl-(1,3)-Sialyl-(2,6)-Galactosylgloboside; Salyl-(2,3)-Sialyl-(2,6)-Galactosylgloboside; 3',8'-LD1; Disialyl-Galactosylgloboside; Vi3Neuac-Nlc6Cer; Adenosine Diphosphate; Adenosine-5'-Diphosphate-D-Ribose 2-Phosphate; Adrenic Acid; Adrenaline; Aflatoxin B1; 3Alpha-Hydroxy-5Beta-Androstan-17-One 3-Glucosiduronic Acid; 1-Alkyl 2-Lysoglycerol 3-Phosphocholine; Beta-Alanine; D-Alanine; Aldosterone; Adenosine Monophosphate; Androsterone; Androsterone 3-Glucosiduronic Acid; Antipyrine; Alpha-Pinene Oxide; (+)-Alpha-Pinene; (20S)-20-Hydroxypregn-4-En-3-One; Aquacob(III)Alamin; Arachidic Acid; Arachidonate; L-Ascorbate; D-Aspartate; Adenosine Triphosphate; (+)-Alpha-Tocopherol; Alpha-Tocotrienol; (R)-3-Hydroxybutyrate; Bis(Beta-Glucosyluronate)Bilirubin; Mono(Glucosyluronic Acid)Bilirubin; Bilirubin; Biocytin; Beta-Tocopherol; 3,5-Cyclic Adenosine Monophosphate; Beta-Carotene; (-)-Trans-Carveol; Choline; Cholate; Cholesterol; Chitin; Docosapentaenoic Acid; Cytidine 5'-Monophosphate; Carbon Monoxide; Coumarin; Creatine; Ceramide 1-Phosphate; L-Carnitine; Cortisol; Corticosterone; Cervonic Acid, C22:6 N-3; Chondroitin Sulfate A (GalNac4S-Glca) Proteoglycan; Chondroitin Sulfate B / Dermatan Sulfate (Idoa2S-GalNac4S) Proteoglycan; Chondroitin Sulfate C (GalNac6S-Glca) Proteoglycan; Chondroitin Sulfate D (GlcNac6S-Glca2S) Proteoglycan; Chondroitin Sulfate E (GalNac4,6Dis-Glca) Proteoglycan; Hydrogen Cyanide; Diglyceride; (4Z,7Z,10Z,13Z,16Z)-Docosa-4,7,10,13,16-Pentaenoic Acid; Debrisoquine; Glycochenodeoxycholate; Dehydroascorbide; 3Beta-Hydroxyandrost-5-En-17-One 3-Sulfate; 7,8-Dihydrofolate; Digalactosylceramidesulfate; Dihomo-Gamma-Linolenate; Demethylated Antipyrine; 2,6 Dimethylheptanoyl Carnitine; Dopamine; Dopamine 3-O-Sulfate; Aflatoxin B1 Exo-8,9-Epoxide; Ebastine; Hydroxylated Ebastine; Omega-3-Arachidonic Acid; (9E)-Octadecenoic Acid; Estradiol; 17Beta-Estradiol 3-Glucosiduronic Acid; 16-Glucuronide-Estriol; Estrone 3-Glucosiduronic Acid; Estrone 3-Sulfate; Iii3Fuc-Nlc6Cer; Lea Glycolipid; (Gal)2 (GalNac)1 (Glc)1 (GlcNac)1 (LFuc)2 (Cer)1; Iv3-A-Neuac,Iii3-A-Fuc-Nlc4Cer; Iv3-A-Neu5Ac,Iii4-A-Fuc-Lc4Cer; Ley Glycolipid; V3Fuc,Iii3Fuc-Nlc6Cer; (Gal)4 (Glc)1 (GlcNac)3 (LFuc)3 (Cer)1; (Gal)3 (Glc)1 (GlcNac)2 (LFuc)3 (Cer)1; Leb Glycolipid; Lacto-N-Fucopentaosyl Iii Ceramide; (Gal)3 (Glc)1 (GlcNac)1 (LFuc)2 (Cer)1; Fucosyl Galactosylgloboside; L-Fucose; Gal-GlcNac-Gal Globoside; (Gal)3 (Glc)1 (GlcNac)1 (LFuc)1 (Cer)1; (Gal)4 (Glc)1 (GlcNac)2 (LFuc)1 (Cer)1; (Gal)6 (Glc)1 (GlcNac)3 (LFuc)2 (Cer)1; Gal-Gal-Gal-Gal-Gal-Glc-Cer; Globoside; Glycocholate.
Boundary reactions, extracellular, both ways: Gd1Beta; Gd1C; Guanosine-5'-Diphosphate; 5-L-Glutamyl-L-Alanine; (S)-Glycerate; Glycogen, Structure 2 (Glycogenin-1,6-{7[1,4-Glc], 4[1,4-Glc]}); Glycogen, Structure 4 (Glycogenin-1,6-{2[1,4-Glc], [1,4-Glc]}); Glycogen, Structure 5 (Glycogenin-2[1,4-Glc]); Guanosine-5'-Monophosphate; Gp1C; Gp1C Alpha; Gq1B; Gq1Balpha; Guanosine; Gt1A; Glutathione Disulfide (Oxidized Glutathione); Reduced Glutathione; Guanosine-5'-Triphosphate; Hydrogen Peroxide; Hyaluronan; Hyaluronan Biosynthesis, Precursor 1; Bicarbonate; Umbelliferone; Hexadecanoate (N-C16:0); Hexadecenoate (N-C16:1); 4-Hydroxyestradiol; Cerotic Acid; Histamine; L-Homoserine; Margaric Acid; Heparan Sulfate Proteoglycan; 6 Alpha Hydroxy Taxol/ 6 Alpha Hydroxy Paclitaxel; Iodide; Inosine-5'-Diphosphate; Inosine-5'-Monophosphate; Myo-Inositol; Keratan Sulfate I; Keratan Sulfate I, Degradation Product 1; Keratan Sulfate Ii (Core 2-Linked); Keratan Sulfate Ii (Core 4-Linked); (R)-Lactate; L-Cystine; Leukotriene A4; Leukotriene B4; Leukotriene C4; Leukotriene D4; Leukotriene E4; Leukotriene F4; Lignocerate; Limonene; Lipoate; Linoelaidic Acid (All Trans C18:2); Linoleate; Alpha-Linolenate; Gamma-Linolenate; 1-Acyl-Sn-Glycero-3-Phosphocholine; Monoacylglycerol 2; Methanol; 3-Mercaptolactate-Cysteine Disulfide; Methylglyoxal; N-Acetyl-Beta-D-Glucosaminyl-1,2-Alpha-D-Mannosyl-1,3-(N-Acetyl-Beta-D-Glucosaminyl-1,2-Alpha-D-Mannosyl-1,6)-(N-Acetyl-Beta-D-Glucosaminyl-1,4)-Beta-D-Mannosyl-1,4-N-Acetyl-Beta-D-Glucosaminyl-R; Nicotinamide Adenine Dinucleotide; Nicotinamide Adenine Dinucleotide Phosphate; Nicotinamide; Nifedipine; Nitric Oxide; Naphthalene; Norepinephrine; Sulfate Derivative Of Norepinephrine; Nervonic Acid; Superoxide; 9-O-Acetylated Gd3; 9-O-Acetylated Gt3; Octadecanoate (N-C18:0); Octadecenoate (N-C18:1); Octanoate (N-C8:0); Omeprazole; Naphthalene Epoxide; Oxalate; 1-Alkyl 2-Acteylglycerol 3-Phosphocholine; Phosphatidylcholine; Phosphatidylethanolamine; Peptidyl-L-Lysine; Perillyl Alcohol; Phosphatidylglycerol; (2S)-4-Carbamoyl-2-(2-Phenylacetamido)Butanoate; Phylloquinone; Phytanate; Progesterone; Prostaglandin D2; Prostaglandin E1; Prostaglandin E2; Prostaglandin F2Alpha; Phosphatidylserine; Pentadecanoic Acid; D-Ribitol; Fatty Acid Retinol; Retinol; 9-Cis-Retinol; 11-Cis-Retinol; All-Trans-Retinoate; Retinoyl Glucuronide; R Total; R Total 2 Position; R Total 3 Position; Pa6; De-Fuc Form Of Pa6; Sarcosine; (S)-3-Sulfonatolactate; Sphingosylphosphorylcholine; (2S,3R)-2-Azaniumyl-3-Hydroxyoctadecyl Phosphate; Sphingosine 1-Phosphate; Serotonin; Starch, Structure 1 (1,6-{7[1,4-Glc], 4[1,4-Glc]}); Starch, Structure 2 (1,6-{2[1,4-Glc], [1,4-Glc]}); Stearidonic Acid C18:4, N-3; Triglyceride; D-Tagatose; Paclitaxel; Taurocholic acid; Thiocyanate; Taurochenodeoxycholate; 6Z,9Z,12Z,15Z,18Z,21Z-Tetracosahexaenoic Acid; 9Z,12Z,15Z,18Z,21Z-Tetracosapentaenoic Acid; 6Z,9Z,12Z,15Z,18Z-Tetracosapentaenoic Acid; 9Z,12Z,15Z,18Z-Tetracosatetraenoic Acid; 5,6,7,8-Tetrahydrofolate; Thiamin Monophosphate; Thiamine-Triphosphate; Thymine; L-Thyroxine; Timnodonic Acid C20:5, N-3; Tolbutamide; 3,3,5-Triiodo-L-Thyronine; Triiodothyronine Sulfate; Testosterone; Testosterone 3-Glucosiduronic Acid; Testosterone Sulfate; Thiosulfate; Tetradecanoic Acid; Thromboxane A2; Tyramine O-Sulfate; Tyr-194 Of Apo-Glycogenin Protein (Primer For Glycogen Synthesis); Uridine Diphosphate; Uridine-5'-Monophosphate; Urate; Uridine-5'-TrIphosphate; Vaccenic Acid; Calciol; Omega Hydroxy Dodecanoate (N-C12:0).
Boundary reactions, extracellular, both ways: Omega Hydroxy Hexadecanoate (N-C16:0); W Hydroxy Testosterone; Omega Hydroxy Tetradecanoate (N-C14:0); Cholesterol Ester; Cholesterol Ester; (24S)-7Alpha,24-Dihydroxycholesterol; 7Alpha,25-Dihydroxycholesterol; 7Alpha,27-Dihydroxycholesterol; Xylitol; (+)-Gama-Tocopherol; 4-Aminobutanal; N-Acetyl-D-Mannosamine; 7,8-Dihydroneopterin 3-Triphosphate; Cytidine-5'-Triphosphate; Dgmp; Deoxyguanosine-5'-Triphosphate; Glycerone; Dihydroxyacetone Phosphate; Deoxythymidine-5'-Phosphate; Deoxythymidine-5'-Triphosphate; Flavin Adenine Dinucleotide Oxidized; Formaldehyde; D-Glucose 1-Phosphate; Isomaltose, Brachiose; Hydrosulfide; 4-Nitrophenyl-Phosphate; Dihydroneopterin; 3-Keto-Beta-D-Galactose; Lactose-6P; Galactosylglycerol; 3-Ketolactose; Gamma-Glutamyl-Beta-Cyanoalanine; Uroporphyrinogeni; Coproporphyrinogen I; Gamma-Glutamyl-3-Aminopropiononitrile; Gm2-Pool; Gm1-Pool; Iinosine-5'-Triphosphate; Orotate; 5-Phospho-Alpha-D-Ribose 1-Diphosphate; Pyridoxal 5-Phosphate; Uridine-5'-Diphosphate-Glucose; Sulfite; Spermine; Prostaglandin H2; Prostaglandin I2; Cytidine-5'-DIphosphate; Deoxythymidine-5'-Diphosphate; L-3-Cyanoalanine; Apoa1; L-Citrulline; Xanthurenic Acid; Chitobiose; Chenodeoxycholate; Taurolithocholate; Glycolithocholate; Tauroursodeoxycholate; Glycoursodeoxycholate; Sulfochenodeoxycholate; Lithocholate; Ursodeoxycholate; Sulfoglycolithocholate; Sulfotaurolithocholate; 3,3',5'-Triiodothyronine; 9S,11,15S-Trihydroxy-Thromboxa-5Z,13E-Dien-1-Oic Acid; Prostaglandin-A1; Prostaglandin-A2; Prostaglandin-B1; Prostaglandin-B2; Prostaglandin-C1; Prostaglandin-C2; Prostaglandin-E3; Prostaglandin-G2; Malonyl Coenzyme A; Arachidoyl Coenzyme A; Coenzyme A; 3-Oxodocosanoyl Coenzyme A; Spermine Monoaldehyde; Spermidine Monoaldehyde 2; Spermidine Dialdehyde; Spermine Dialdehyde; Spermidine Monoaldehyde 1; Maltopentaose; Beta-Casomorphin; Beta-Casomorphin (1-6); Neocasomorphin; Neocasomorphin (1-5); Apelin-13; Apelin (1-12); Maltoheptaose; Maltodecaose; Maltononaose; Cyanosulfurous Acid Anion; Cyanate; 2,3-Cyclic Uridine-5'-Monophosphate; 3-Uridine-5'-Monophosphate; Kinetensin; Kinetensin 1-7; Kinetensin 1-8; Neuromedin N; Neuromedin N (1-4); Kinetensin 1-3; Kinetensin 4-8; N-Acetyl-Seryl-Aspartyl-Lysyl-Proline; N-Acetyl-Seryl-Aspartate; Lysyl-Proline; Hypochlorous Acid; Nitryl Chloride; Gama-Cehc-Glucuronide; Gama-Carboxyethyl-Hydroxychroman; Uridine-5'-Diphosphate-D-Galactose; N-Acylsphingosine; D-Galactosyl-N-Acylsphingosine; Alloxan; Cytidine-5'-Diphosphate-Ethanolamine; 1,2-Diacyl-Sn-Glycerol (Didodecanoyl, N-C12:0); Alpha-Cehc-Glucuronide; 3'-Carboxy-Alpha-Chromanol; (5Z,9E,14Z)-(8Xi,11R,12S)-11,12-Epoxy-8-Hydroxyicosa-5,9,14-Trienoate; 3-Hydroxy Butyryl Carnitine; 3-Hydroxydodecanoylcarnitine; 3-Hydroxydecanoylcarnitine; 3-Hydroxyhexadecenoylcarnitine; 3-Hydroxyhexadecanoylcarnitine; 3-Hydroxy-Isovaleryl Carnitine; 3-Hydroxyoctadecadienoylcarnitine; 3-Hydroxyoctadecanoyl Carnitine; 3-Hydroxy-Octadecenoyl Carnitine; 3-Hydroxy-Tetradecanoyl Carnitine; 3-Hydroxy Tetradecenoyl-7-Carnitine; 3-Hydroxy Trans7,10-Hexadecadienoyl Carnitine; 3-Hydroxy Trans5,8Tetradecadienoyl Carnitine; Decenoyl Carnitine; Decanoyl Carnitine; Sebacoyl Carnitine; Dodecanedioyl Carnitine; Hexadecanedioic Acid Mono-L-Carnitine Ester; Malonyl Carnitine; Butyryl Carnitine; Succinyl Carnitine; Tiglyl Carnitine; Glutaryl Carnitine; Hexanoyl Carnitine; Adipoyl Carnitine; Octenoyl Carnitine; Octanoyl Carnitine; Suberyl Carnitine; Dodecenoyl Carnitine; Lauroyl Carnitine; Decadienoyl Carnitine.
Boundary reactions, extracellular, both ways: 13-Docosenoate; Docosanoic Acid; Docosanedioicacid; Isovaleryl Carnitine; Tetradecadienoyl Carnitine; Tetradecenoyl Carnitine; Trans-4-Hydroxy-L-Proline; D-Alanyl-D-Alanine; Beta-Glucans; Carnosine; Deoxycholate; Beta Glucan-Glycocholate Complex; Beta Glucan-Taurocholic Acid Complex; Beta Glucan-Taurodeoxycholic Acid Complex; Glycyl-Glycine; Glycylsarcosine; Gums; Guar Gum-Deoxyxholic Acid Complex; Guar Gum-Glycocholate Complex; Guar Gum-Taurocholic Acid Complex; Leucyl-Glycine; Leucylleucine; Pectin; Pectin-Deoxycholic Acid Complex; Pectin-Glycocholate Complex; Pectin-Taurocholic Acid Complex; Psyllium; Psillium-Glycocholic Acid Complex; Psyllium-Taurocholic Acid Complex; Psyllium-Taurodeoxycholic Acid Complex; S-Sulfo-L-Cysteine; Taurodeoxycholic Acid; Cysteamine; Dephospho Coenzyme A; Flavin Mononucleotide; Hypotaurine; Hydroxide Ion; Pantetheine 4-Phosphate; Pantetheine; Ubiquinone-10; Ubiquinol-10; 3-(4-Hydroxyphenyl)Pyruvate; 3-Methyl-2-Oxobutanoate; 3-Methyl-2-Oxopentanoate; 4-Methyl-2-Oxopentanoate; 5-Methylthioadenosine; 5-Oxoprolinate; S-Adenosyl-L-Homocysteine; 5-Amino-1-(5-Phospho-D-Ribosyl)Imidazole-4-Carboxamide; Anthranilate; N-Carbamoyl-L-Aspartate; L-Iduronate; 2-Phospho-D-Glycerate; 5-Hydroxyindoleacetate; N-Carbamoyl-Beta-Alaninate; Choline Phosphate; Creatinine; L-Cystathionine; Deoxycytidylic Acid; N,N-Dimethylglycine; Ethanolamine Phosphate; Glycerophosphocholine; D-Glyceraldehyde; Guanidinoacetic Acid; L-Homocysteine; Isocitric Acid; Kynurenic Acid; L-2-Aminoadipate; L-Kynurenine; Phosphoenolpyruvate; Quinolinic Acid; Xanthylic Acid; Xanthosine; 3-Phospho-D-Glycerate; 3-Hydroxyanthranilate; Uridine-5'-Diphosphate-Glucuronate; 3-Hydroxy-L-Kynurenine; Nicotinate D-Ribonucleotide; Orotidine 5'-Phosphate; Glycerol 3-Phosphate; L-Arginosuccinic Acid; O-Acetylcarnitine; O-Propanoylcarnitine; 6Z,9Z-Octadecadienoylcarnitine; L-Oleoylcarnitine; O-Octadecanoyl-R-Carnitine; L-Palmitoylcarnitine; Palmitoleoyl-Carnitine; 3-Methyl-Thio-Propionate; 8,9-Epoxyeicosatrienoic Acid; 12-Hydroperoxyeicosa-5,8,10,14-tetraenoate; 15S-Hydroperoxyeicosatetraenoate; 15-Keto-Prostaglandin F2A; 21-Hydroxypregnenolone; 2-Oxoadipate; 3-(4-Hydroxyphenyl)Lactate; 3-Hydroxy-2-Methylpropanoate; 3-Hydroxypropionate; 3-(3-Hydroxy-Phenyl)Propionate Hydroxy Derivative Glucuronide; 3-Methylhistidine; 3-Ureidoisobutyrate; 4-Acetamidobutanoate; 4-(Trimethylammonio)Butanoate; 5,6-Dihydrothymine; 5,6-Dihydrouracil; 5(S)-Hydroperoxyeicosatetraenoic Acid; Cholesta-5,7-Dien-3Beta-Ol; Acetyl-Glycine; Acetyl-L-Lysine; N(2)-Acetyl-L-Ornithine; Acetyl-Threonine; Adipic Acid; 2-Hydroxyadipic Acid; S-Adenosyl-L-Methionine; 19-Hydroxyandrost-4-Ene-3,17-Dione; O-Arachidonoyl Ethanolamine; Biliverdin; (S)-2-Aminobutanoate; N-Acetylmethionine; 13-L-Hydroperoxylinoleic Acid; 5-Hydroxyeicosatetraenoate; Prostaglandin J2; Lipoxin A4; Lipoxin B4; Anandamide; 5,6-Epoxy-8,11,14-eicosatrienoic Acid; 11,12-Epoxyeicosatrienoic Acid; 14,15-Epoxy-5,8,11-Eicosatrienoic Acid; 9,10-Epoxyoctadecenoic acid (9(10)-EpOME); (9Z)-12,13-Epoxyoctadecenoic acid (12(13)-EpOME); 6-Oxo-Prostaglandin F1Alpha; 5Beta-Cholestane-3Alpha,7Alpha,12Alpha,24S,25-Pentol; N-Acetyl-L-Asparagine; Beta-Hydroxy-Beta-Methylbutyrate; 3-O-Methyldopa; 6-Trans-Leukotriene B4 (5S,12R-Dihydroxy-6E,8E,10E,14Z-Eicosatetraenoic Acid); 15-Hydroxy-(8Z,11Z,13E)-Eicosatrienoate; 15-Deoxy-Pgd2; Androsterone Sulfate; 5,12,20-Trihete; 15(S)-(15R)-15-Hydroxyeicosa-5Z,8Z,11Z,13E,17Z-Pentaenoate; Leukotriene B5; 14,15-Dihete; Cortisone; C12:0-Ethanolamide, Didecanoyl Ethanolamide; Dihomo-Gamma-Linolenoyl Ethanolamide; Docosahexaenoyl Ethanolamide; Docosatetraenoyl Ethanolamide (22:4, Delta 7, 10, 13, 16); Dodecanedioic Acid; Elaidic carnitine.
Boundary reactions, extracellular, both ways: N-Formimidoyl-L-Glutamate; Methylmalonate; Heptadecanoyl Thanolamide (C17:0); Hexadecenoyl Ethanolamide, C16:1-Ethanolamide (Delta 9); Hexadecanediocacid; Homogentisate; Homocarnosine; Homocitrulline; Hexanoyl Coenzyme A (N-C6:0Coenzyme A); W-Carboxy Leukotriene B4; W-Hydroxyl Leukotriene B4; Linoleoyl Ethanolamide; Linoleyl Carnitine; L-Pipecolic Acid; 1-Arachidonoyl Glycerol; 1-Linoleoylglycerol; 1-Oleoylglycerol; 1-Palmitoylglycerol; 1-Stearoylglycerol; (R)-Mevalonate; 1D-Myo-Inositol 1-Phosphate; N-Acetyl-L-Aspartate; N-(Omega)-Hydroxyarginine; Oleoyl Ethanolamide; 1-Arachidonoylglycerophosphoinositol; 1-Palmitoylglycerophosphoinositol; 1-Stearoylglycerophosphoinositol; 2-Linoleoylglycerophosphocholine; 2-Oleoylglycerophosphocholine; 2-Palmitoylglycerophosphocholine; 2-Stearoylglycerophosphocholine; 1-Arachidonoyl-Glycero-3-Phosphocholine; 1-Docosahexaenoylglycerophosphocholine; 1-Eicosadienoylglycerophosphocholine (Delta 11,14); 1-Eicosatrienoylglycerophosphocholine (Delta 11, 14, 17); 1-Heptadecanoylglycerophosphocholine; 1-Linoleoylglycerophosphocholine (Delta 9,12); 1-Myristoylglycerophosphocholine; 1-Pentadecanoylglycerophosphocholine, Sn1-Lpc (15:0); 1-Octadeca-Trienoylglycerophosphocholine, Sn1-Lpc (18:3, Delta 9, 12, 15); 1-Octadeca-Trienoylglycerophosphocholine, Sn1-Lpc (18:3, Delta 6, 9, 12); 1-Nonadecanoylglycerophosphocholine, Sn1-Lpc (19:0); 1-Eicosenoylglycerophosphocholine (Delta 11) ,Sn1-Lpc (20:1); 1-Dihomo-Linolenoylglycerophosphocholine (20:3, Delta 8, 11, 14), Lysopc A C20:3; 1-Eicosatetraenoylglycerophosphocholine (Delta 8, 11, 14, 17), Sn1-Lpc (20:4); 1-Eicosapentenoylglycerophosphocholine (Delta 5, 8, 11, 14, 17), Sn1-Lpc (20:5); 1-Docosatetraenoylglycerophosphocholine (Delta 7, 10, 13, 16), Sn1-Lpc (22:4); 1-Docosapentenoylglycerophosphocholine (Delta 7, 10, 13, 16, 19), Sn1-Lpc (22:5)-W3; 1-Docosapentenoylglycerophosphocholine (Delta 4, 7, 10, 13, 16), Sn1-Lpc (22:5)-W6; 1-Docosahexenoylglycerophosphocholine (Delta 4, 7, 10, 13, 16, 19), Sn1-Lpc (22:6); 1-Lignocericylglycerophosphocholine (24:0), Lysopc A C24; Lysopc A C26:1 (Delta 5); Lysopc A C28:0; Lysopc A C28:1 (Delta 5); 1-Oleoylglycerophosphocholine (Delta 9); 1-Palmitoylglycerophosphocholine; 1-Palmitoleoylglycerophosphocholine (Delta 9); 1-Stearoylglycerophosphocholine; Erythro-5-Hydroxy-L-Lysine; 1-Didecanoylglycerophosphoethanolamine (C12:0 Pe); 1-Tridecanoylglycerophosphoethanolamine (C13:0 Pe); 1-Myristoylglycerophosphoethanolamine (C14:0 Pe); 1-Pentadecanoylglycerophosphoethanolamine (C15:0 Pe); 1-Hexadecenoylglycerophosphoethanolamine (C16:1 Pe, Delta 9); 1-Heptadecanoylglycerophosphoethanolamine (C17:0 Pe); 1-Eicosatrienoylglycerophosphoethanolamine (Delta 11, 14, 17), Lpe (20:3); 1-Docosatetraenoyglycerophosphoethanolamine (22:4, Delta 7, 10, 13, 16); 1-Docosahexenoylglyceroethanolamine (Delta 4, 7, 10, 13, 16, 19), Lpe (22:6); 2-Linoleoylglycerophosphoethanolamine; 1-Arachidonoyl-Sn-Glycero-3-Phosphoethanolamine; 1-Dihomo-Linolenoylglycerophosphoethanolamine (20:3, Delta 8, 11, 14); 1-Linoleoylglycerophosphoethanolamine (Delta 9,12); Pentadecanoyl Thanolamide (C15:0); 1-Oleoylglycerophosphoethanolamine (Delta 9); 1-Palmitoylglycerophosphoethanolamine; 1-Stearoylglycerophosphoethanolamine; Palmitoylethanolamide; L-Saccharopinate; Sebacicacid; Sm (D18:0/24:1), Sphingomyelin; Sm (D18:1/14:0), Sphingomyelin; Sm (D18:1/15:0), Sphingomyelin; Sm (D18:1/16:0), Sphingomyelin; Sm (D18:1/16:1), Sphingomyelin; Sm (D18:1/17:0), Sphingomyelin; Sm (D18:1/18:0), Sphingomyelin; Sm (D18:1/18:1), Sphingomyelin; Sm (D18:1/20:0), Sphingomyelin; Sm (D18:1/20:1), Sphingomyelin; Sm (D18:1/21:0), Sphingomyelin; Sm (D18:1/22:0), Sphingomyelin; Sm (D18:1/22:1), Sphingomyelin; Sm (D18:1/23:0), Sphingomyelin; Sm (D18:0/24:0), Sphingomyelin; Sm (D18:0/25:0), Sphingomyelin; Stearoyl Ethanolamide; Suberic Acid; Cia-5,8, Tetradecadienoic Acid; C14:0-Ethanolamide, Tetradecanoyl Ethanolamide; L-Threonate; N6,N6,N6-Trimethyl-L-Lysine; Tridecanoyl Thanolamide (C13:0); Tetradecenoylcarnitine(5); Thromboxane B2; Urocanate; W-Hydroxyl Arachidonic Acid; 1-Vaccenoyl-Cholesterol, Cholesterol-Ester (18:1, Delta 11); 1-Linoleoyl-Cholesterol, Cholesterol-Ester (18:2, Delta 9, 12); 1-Gamma-Linolenoyl-Cholesterol, Cholesterol-Ester (18:3, Delta 6, 9, 12); Cholesteryl Arachidonate, Cholesterol-Ester (20:4, Delta 5,8,11,14); 1-Timnodnoyl-Cholesterol, Cholesterol-Ester (20:5, Delta 5,8,11,14,17); Cholesteryl Docosahexanoate, Cholesterol-Ester (22:6, Delta 4,7,10,13,16,19); Acetyl Isoleucine (Chemspider Id: 9964364); N-Acetylleucine; Acetylhomoserine; Phenylacetylglycine; Estriol; 3-(3-Hydroxy-Phenyl)Propionate; 3-Methoxytyramine; 5-Amino-4-Oxopentanoate; D-Arabitol; N-Acetyl-L-Glutamate; Allantoin; 11-Cis-Eicosenoate; Dodecanoic Acid; D-Glycerate; Glycerol 2-Phosphate; Glycolate; L-Cysteic Acid; Oxaloacetate; Phenylacetate; Phenyllactate; O-Phospho-L-Serine; 9E-Tetradecenoic Acid (N-C14:1); N-Benzoylglycinate; Phenylacetylglycine; Benzoate; P-Cresol; P-Cresol Sulfate; L-Normetanephrine; Metanephrine; 16Alpha-Hydroxyestrone; Retinal; Maltotetraose; 1-Methylnicotinamide; L-Prolinylglycine; 6,7-Dihydrobiopterin; 5,6,7,8-Tetrahydrobiopterin; Adenosine-5'-Diphosphate-Ribose; Alanyl-Arginyl-Cysteine.